# Pyrimidine metabolism - Clostridium botulinum A ATCC 3502
KEGG pathway cbo00240
Organism: Clostridium botulinum A ATCC 3502 (Prokaryotes > Bacteria > Clostridia > Clostridium)
The steps and any description are KEGG's general ones. This genome's genes are matched to them by orthology.
Class: Metabolism > Nucleotide metabolism

Pyrimidine degradation, uracil => beta-alanine, thymine => 3-aminoisobutanoate (module M00046, complete in this genome)
1. Uracil <=> 5,6-Dihydrouracil. 5,6-Dihydrouracil + NAD+ <=> Uracil + NADH + H+ (R00977, EC 1.3.1.1). Catalysed by dihydropyrimidine dehydrogenase (NAD+) subunit PreT: CBO2820; dihydropyrimidine dehydrogenase (NAD+) subunit PreA: CBO2819.
2. 5,6-Dihydrouracil <=> 3-Ureidopropionate. 5,6-Dihydrouracil + H2O <=> 3-Ureidopropionate (R02269, EC 3.5.2.2). Catalysed by dihydropyrimidinase: CBO2886.
3. 3-Ureidopropionate => beta-Alanine. 3-Ureidopropionate + H2O <=> beta-Alanine + CO2 + Ammonia (R00905, EC 3.5.1.6). Catalysed by beta-ureidopropionase / N-carbamoyl-L-amino-acid hydrolase: CBO0629.
4. New starting compound: Thymine <=> (R)-5,6-Dihydrothymine. (R)-5,6-Dihydrothymine + NAD+ <=> Thymine + NADH + H+ (R11026, EC 1.3.1.1). Catalysed by dihydropyrimidine dehydrogenase (NAD+) subunit PreT: CBO2820; dihydropyrimidine dehydrogenase (NAD+) subunit PreA: CBO2819.
5. (R)-5,6-Dihydrothymine <=> (R)-3-Ureidoisobutyrate. (R)-5,6-Dihydrothymine + H2O <=> (R)-3-Ureidoisobutyrate (R03055, EC 3.5.2.2). Catalysed by dihydropyrimidinase: CBO2886.
6. (R)-3-Ureidoisobutyrate => (R)-3-Amino-2-methylpropanoate. (R)-3-Ureidoisobutyrate + H2O <=> (R)-3-Amino-2-methylpropanoate + CO2 + Ammonia (R04666, EC 3.5.1.6). Catalysed by beta-ureidopropionase / N-carbamoyl-L-amino-acid hydrolase: CBO0629.

De novo pyrimidine biosynthesis, glutamine (+ PRPP) => UMP (module M00051, partly present)
1. L-Glutamine => Carbamoyl phosphate. 2 ATP + L-Glutamine + HCO3- + H2O <=> 2 ADP + Orthophosphate + L-Glutamate + Carbamoyl phosphate (R00575, EC 6.3.5.5). Catalysed by carbamoyl-phosphate synthase large subunit: CBO2723.
2. Carbamoyl phosphate => N-Carbamoyl-L-aspartate. Carbamoyl phosphate + L-Aspartate <=> Orthophosphate + N-Carbamoyl-L-aspartate (R01397, EC 2.1.3.2). Catalysed by aspartate carbamoyltransferase catalytic subunit: pyrB (CBO3241); aspartate carbamoyltransferase regulatory subunit: pyrI (CBO3240).
3. N-Carbamoyl-L-aspartate <=> (S)-Dihydroorotate. (S)-Dihydroorotate + H2O <=> N-Carbamoyl-L-aspartate (R01993, EC 3.5.2.3). Catalysed by dihydroorotase: pyrC (CBO3239).
4. (S)-Dihydroorotate <=> Orotate. (S)-Dihydroorotate + NAD+ <=> Orotate + H+ + NADH (R01869, EC 1.3.1.14). Catalysed by dihydroorotate dehydrogenase electron transfer subunit: pyrK (CBO3237); dihydroorotate dehydrogenase (NAD+) catalytic subunit: pyrD (CBO3236).
5. Orotate + 5-Phospho-alpha-D-ribose 1-diphosphate <=> Orotidine 5'-phosphate. Orotidine 5'-phosphate + Diphosphate <=> Orotate + 5-Phospho-alpha-D-ribose 1-diphosphate (R01870, EC 2.4.2.10). Catalysed by orotate phosphoribosyltransferase: pyrE (CBO3235).
6. Orotidine 5'-phosphate => UMP. Orotidine 5'-phosphate <=> UMP + CO2 (R00965, EC 4.1.1.23). Catalysed by orotidine-5'-phosphate decarboxylase: pyrF (CBO3238).

Pyrimidine deoxyribonucleotide biosynthesis, UDP => dTTP (module M00938, partly present)
1. UDP => dUDP. dUDP + Thioredoxin disulfide + H2O <=> Thioredoxin + UDP (R02018, EC 1.17.4.1). Catalysed by ribonucleoside-diphosphate reductase alpha chain: nrdE (CBO2814); ribonucleoside-diphosphate reductase beta chain: nrdF (CBO2813).
2. dUDP <=> dUTP. Reaction R02331. No gene is listed for this step.
3. dUTP => dUMP. dUTP + H2O <=> dUMP + Diphosphate (R02100, EC 3.6.1.23). Catalysed by dUTP diphosphatase: CBO1235.
4. dUMP => dTMP. dUMP + 5,10-Methylenetetrahydrofolate <=> Dihydrofolate + dTMP (R02101, EC 2.1.1.45). Catalysed by thymidylate synthase: CBO0768. Alternatively: 5,10-Methylenetetrahydrofolate + dUMP + NADPH + H+ <=> Tetrahydrofolate + dTMP + NADP+ (R06613, EC 2.1.1.148). Catalysed by thymidylate synthase (FAD): thyX (CBO3500).
5. dTMP => dTDP. ATP + dTMP <=> ADP + dTDP (R02094, EC 2.7.4.9). Catalysed by dTMP kinase: CBO0054.
6. dTDP <=> dTTP. Reaction R02093. No gene is listed for this step.

Pyrimidine ribonucleotide biosynthesis, UMP => UDP/UTP,CDP/CTP (module M00052, partly present)
1. UMP <=> UDP. ATP + UMP <=> ADP + UDP (R00158, EC 2.7.4.22). Catalysed by uridylate kinase: CBO2433.
2. UDP <=> UTP. Reaction R00156. No gene is listed for this step.
3. UTP => CTP. ATP + UTP + Ammonia <=> ADP + Orthophosphate + CTP (R00571, EC 6.3.4.2). Catalysed by CTP synthase: pyrG (CBO0132). Alternatively: ATP + UTP + L-Glutamine + H2O <=> ADP + Orthophosphate + CTP + L-Glutamate (R00573, EC 6.3.4.2). Catalysed by CTP synthase: pyrG.
4. CTP <=> CDP. Reaction R00570. No gene is listed for this step.

Further reactions
* Uracil => UMP. UMP + Diphosphate <=> Uracil + 5-Phospho-alpha-D-ribose 1-diphosphate (R00966, EC 2.4.2.9). Catalysed by uracil phosphoribosyltransferase: upp (CBO0145); pyrimidine operon attenuation protein / uracil phosphoribosyltransferase: pyrR (CBO1478), pyrR (CBO2821).
* UMP => Uridine. UMP + H2O <=> Uridine + Orthophosphate (R00963, EC 3.1.3.5). Catalysed by 5'/3'-nucleotidase: surE (CBO0233).
* Uridine => UMP. ATP + Uridine <=> ADP + UMP (R00964, EC 2.7.1.48). Catalysed by uridine kinase: CBO0196, udk (CBO2554).
* Uracil <=> Pseudouridine 5'-phosphate. Uracil + D-Ribose 5-phosphate <=> Pseudouridine 5'-phosphate + H2O (R01055, EC 4.2.1.70). Catalysed by pseudouridylate synthase: CBO1169.
* Uridine => UMP. UTP + Uridine <=> UDP + UMP (R00967). Catalysed by uridine kinase: CBO0196, udk.
* Uridine => UMP. GTP + Uridine <=> GDP + UMP (R00968, EC 2.7.1.48). Catalysed by uridine kinase: CBO0196, udk.
* Uridine => UMP. ITP + Uridine <=> IDP + UMP (R00970). Catalysed by uridine kinase: CBO0196, udk.
* Uridine <=> Uracil. Uridine + Orthophosphate <=> Uracil + alpha-D-Ribose 1-phosphate (R01876, EC 2.4.2.2). Catalysed by pyrimidine-nucleoside phosphorylase: pdp (CBO1863); purine/pyrimidine-nucleoside phosphorylase: CBO3181.
* Uridine => UMP. dGTP + Uridine <=> dGDP + UMP (R01880). Catalysed by uridine kinase: CBO0196, udk.
* Uridine => UMP. dTTP + Uridine <=> dTDP + UMP (R02097). Catalysed by uridine kinase: CBO0196, udk.
* Uridine => UMP. dCTP + Uridine <=> dCDP + UMP (R02327). Catalysed by uridine kinase: CBO0196, udk.
* Uridine => UMP. dUTP + Uridine <=> dUDP + UMP (R02332). Catalysed by uridine kinase: CBO0196, udk.
* dUMP => dUDP. ATP + dUMP <=> ADP + dUDP (R02098, EC 2.7.4.9). Catalysed by dTMP kinase: CBO0054.
* dUMP => Deoxyuridine. dUMP + H2O <=> Deoxyuridine + Orthophosphate (R02102, EC 3.1.3.5). Catalysed by 5'/3'-nucleotidase: surE.
* Deoxyuridine => dUMP. ATP + Deoxyuridine <=> ADP + dUMP (R02099, EC 2.7.1.21). Catalysed by thymidine kinase: tdK (CBO0136).
* Deoxyuridine <=> Uracil. Deoxyuridine + Orthophosphate <=> Uracil + 2-Deoxy-D-ribose 1-phosphate (R02484, EC 2.4.2.2). Catalysed by pyrimidine-nucleoside phosphorylase: pdp.
* dTMP => Thymidine. dTMP + H2O <=> Thymidine + Orthophosphate (R01569, EC 3.1.3.5). Catalysed by 5'/3'-nucleotidase: surE.
* Thymidine => dTMP. ATP + Thymidine <=> ADP + dTMP (R01567, EC 2.7.1.21). Catalysed by thymidine kinase: tdK.
* Thymidine <=> Thymine + 2-Deoxy-D-ribose 1-phosphate. Thymidine + Orthophosphate <=> Thymine + 2-Deoxy-D-ribose 1-phosphate (R01570, EC 2.4.2.2). Catalysed by pyrimidine-nucleoside phosphorylase: pdp; purine/pyrimidine-nucleoside phosphorylase: CBO3181.
* dTTP => dTMP. dTTP + H2O <=> dTMP + Diphosphate (R11323, EC 3.6.1.-). Catalysed by nucleoside triphosphate pyrophosphatase: maf (CBO3004).
* UTP => UMP. UTP + H2O <=> UMP + Diphosphate (R00662, EC 3.6.1.-). Catalysed by nucleoside triphosphate pyrophosphatase: maf.
* UTP => dUTP. UTP + Formate <=> dUTP + CO2 + H2O (R11635, EC 1.1.98.6). Catalysed by ribonucleoside-triphosphate reductase (formate): nrdD (CBO0094).
* CTP => CMP. CTP + H2O <=> CMP + Diphosphate (R00515, EC 3.6.1.-). Catalysed by nucleoside triphosphate pyrophosphatase: maf.
* Cytosine => Uracil. Cytosine + H2O <=> Uracil + Ammonia (R00974, EC 3.5.4.1). Catalysed by cytosine/creatinine deaminase: codA (CBO2072).
* Cytosine <=> Cytidine. Cytidine + Orthophosphate <=> Cytosine + alpha-D-Ribose 1-phosphate (R02296, EC 2.4.2.2). Catalysed by pyrimidine-nucleoside phosphorylase: pdp; purine/pyrimidine-nucleoside phosphorylase: CBO3181.
* Cytidine => CMP. ATP + Cytidine <=> ADP + CMP (R00513, EC 2.7.1.48). Catalysed by uridine kinase: CBO0196, udk.
* CMP => Cytidine. CMP + H2O <=> Cytidine + Orthophosphate (R00511, EC 3.1.3.5). Catalysed by 5'/3'-nucleotidase: surE.
* Cytidine => CMP. UTP + Cytidine <=> UDP + CMP (R00516). Catalysed by uridine kinase: CBO0196, udk.
* CMP <=> CDP. ATP + CMP <=> ADP + CDP (R00512, EC 2.7.4.25). Catalysed by CMP/dCMP kinase: cmk (CBO1808).
* CDP => dCDP. dCDP + Thioredoxin disulfide + H2O <=> Thioredoxin + CDP (R02024, EC 1.17.4.1). Catalysed by ribonucleoside-diphosphate reductase alpha chain: nrdE; ribonucleoside-diphosphate reductase beta chain: nrdF.
* dCMP => dUMP. dCMP + H2O <=> dUMP + Ammonia (R01663, EC 3.5.4.12). Catalysed by dCMP deaminase: CBO0146.
* dCMP => Deoxycytidine. dCMP + H2O <=> Deoxycytidine + Orthophosphate (R01664, EC 3.1.3.5). Catalysed by 5'/3'-nucleotidase: surE.
* dCMP <=> dCDP. ATP + dCMP <=> ADP + dCDP (R01665, EC 2.7.4.25). Catalysed by CMP/dCMP kinase: cmk.
* Deoxycytidine => Deoxyuridine. Deoxycytidine + H2O <=> Deoxyuridine + Ammonia (R02485, EC 3.5.4.5). Catalysed by cytidine deaminase: cdd (CBO2947).
* Cytidine => CMP. GTP + Cytidine <=> GDP + CMP (R00517, EC 2.7.1.48). Catalysed by uridine kinase: CBO0196, udk.
* Cytidine => CMP. dATP + Cytidine <=> dADP + CMP (R01548). Catalysed by uridine kinase: CBO0196, udk.
* Cytidine => Uridine. Cytidine + H2O <=> Uridine + Ammonia (R01878, EC 3.5.4.5). Catalysed by cytidine deaminase: cdd.
* Cytidine => CMP. dGTP + Cytidine <=> dGDP + CMP (R02091). Catalysed by uridine kinase: CBO0196, udk.
* Cytidine => CMP. dCTP + Cytidine <=> dCDP + CMP (R02371). Catalysed by uridine kinase: CBO0196, udk.
* Cytidine => CMP. dUTP + Cytidine <=> dUDP + CMP (R02372). Catalysed by uridine kinase: CBO0196, udk.
* CTP => dCTP. CTP + Formate <=> dCTP + CO2 + H2O (R11636, EC 1.1.98.6). Catalysed by ribonucleoside-triphosphate reductase (formate): nrdD.
* 5-Methylcytosine => Thymine. 5-Methylcytosine + H2O <=> Thymine + Ammonia (R01411, EC 3.5.4.1). Catalysed by cytosine/creatinine deaminase: codA.
* Pseudouridine => Pseudouridine 5'-phosphate. ATP + Pseudouridine <=> ADP + Pseudouridine 5'-phosphate (R03315, EC 2.7.1.83). Catalysed by pseudouridine kinase: CBO1168.
* 3'-UMP => Uridine. 3'-UMP + H2O <=> Uridine + Orthophosphate (R01877, EC 3.1.3.6). Catalysed by 5'/3'-nucleotidase: surE.
* 3'-CMP => Cytidine. 3'-CMP + H2O <=> Cytidine + Orthophosphate (R02370, EC 3.1.3.6). Catalysed by 5'/3'-nucleotidase: surE.

Compounds on the reference map, across all species
UDP; DNA; RNA; CMP; CTP; L-Glutamine; UTP; Urea; beta-Alanine; UMP; Uracil; CDP; 5-Phospho-alpha-D-ribose 1-diphosphate; Carbamoyl phosphate; Thymine; Thymidine; 3-Oxopropanoate; dCMP; Orotate; Uridine; (S)-Dihydroorotate; dTDP; dTMP; dUMP; Cytosine; Malonate; 5,6-Dihydrouracil; N-Carbamoyl-L-aspartate; dCTP; dTTP; dUTP; Cytidine; Deoxyuridine; 2-Deoxy-D-ribose 1-phosphate; dCDP; Barbiturate; Deoxycytidine; 3',5'-Cyclic CMP; 3-Hydroxypropanoate; Orotidine 5'-phosphate; Pseudouridine 5'-phosphate; (R)-3-Amino-2-methylpropanoate; dUDP; 3'-UMP; Carbamate; Pseudouridine; Methylmalonate; 2',3'-Cyclic CMP; 2',3'-Cyclic UMP; 5-Methylcytosine; 3-Ureidopropionate; 5-Hydroxymethyldeoxycytidylate; 5-Methylbarbiturate; 3'-CMP; P1,P4-Bis(5'-uridyl) tetraphosphate; 2'-Deoxy-5-hydroxymethylcytidine-5'-diphosphate; 2'-Deoxy-5-hydroxymethylcytidine-5'-triphosphate; 3-Oxo-3-ureidopropanoate; (Z)-3-Ureidoacrylate peracid; (Z)-3-Peroxyaminoacrylate; Aminoacrylate; Ureidoacrylate; 3-Oxo-3-ureidoisobutyrate; (R)-5,6-Dihydrothymine; (R)-3-Ureidoisobutyrate; 3',5'-Cyclic UMP

Modules complete in this genome
* Pyrimidine degradation, uracil => beta-alanine, thymine => 3-aminoisobutanoate (M00046)

Related pathways
* Pentose phosphate pathway; Arginine biosynthesis; Alanine, aspartate and glutamate metabolism; Valine, leucine and isoleucine degradation; beta-Alanine metabolism
